AGORA2 Providencia alcalifaciens RIMD 1656011: Fatty acid oxidation
Organism: Providencia alcalifaciens RIMD 1656011
22 reactions and 10 genes.
Reactions are grouped by the subsystem they have in other AGORA2 strains.

1. 2-acyl-glycerophospho-ethanolamine acyltransferase (n-C18:1)
   2-Acyl-sn-glycero-3-phosphoethanolamine (n-C18:1) + ATP + octadecenoate (n-C18:1) -> AMP + phosphatidylethanolamine (dioctadec-11-enoyl, n-C18:1) + Diphosphate  (cytoplasm)
   Genes: HMPREF1565_RS07860 or HMPREF1565_RS07860

2. 2-acyl-glycerophospho-glycerol acyltransferase (n-C16:1)
   2-Acyl-sn-glycero-3-phosphoglycerol (n-C16:1) + ATP + Hexadecenoate (n-C16:1) -> AMP + Phosphatidylglycerol (dihexadec-9-enoyl, n-C16:1) + Diphosphate  (cytoplasm)
   Genes: HMPREF1565_RS07860 or HMPREF1565_RS07860

3. 2-acyl-glycerophospho-glycerol acyltransferase (n-C18:1)
   2-Acyl-sn-glycero-3-phosphoglycerol (n-C18:1) + ATP + octadecenoate (n-C18:1) -> AMP + Phosphatidylglycerol (dioctadec-11-enoyl, n-C18:1) + Diphosphate  (cytoplasm)
   Genes: HMPREF1565_RS07860 or HMPREF1565_RS07860

4. acetyl-CoA C-acyltransferase (butanoyl-CoA) (r), EC 2.3.1.16
   Acetyl-CoA + Butanoyl-CoA <-> 3-Oxohexanoyl-CoA + CoA  (cytoplasm)
   Genes: HMPREF1565_RS00035 or HMPREF1565_RS12065
   MetaNetX MNXR343

5. acetyl-CoA C-acyltransferase (hexanoyl-CoA) (r), EC 2.3.1.16
   Acetyl-CoA + Hexanoyl-CoA (n-C6:0CoA) <-> 3-Oxooctanoyl-CoA + CoA  (cytoplasm)
   Genes: HMPREF1565_RS12065 or HMPREF1565_RS00035
   MetaNetX MNXR344

6. acetyl-CoA C-acyltransferase (octanoyl-CoA) (r), EC 2.3.1.16
   Acetyl-CoA + Octanoyl-CoA (n-C8:0CoA) <-> 3-Oxodecanoyl-CoA + CoA  (cytoplasm)
   Genes: HMPREF1565_RS00035 or HMPREF1565_RS12065 or HMPREF1565_RS00035 or HMPREF1565_RS12065
   MetaNetX MNXR345

7. acetyl-CoA C-acyltransferase (decanoyl-CoA) (r), EC 2.3.1.16
   Acetyl-CoA + Decanoyl-CoA (n-C10:0CoA) <-> 3-Oxododecanoyl-CoA + CoA  (cytoplasm)
   Genes: HMPREF1565_RS00035 or HMPREF1565_RS12065 or HMPREF1565_RS12065 or HMPREF1565_RS00035
   MetaNetX MNXR346

8. acetyl-CoA C-acyltransferase (dodecanoyl-CoA) (r), EC 2.3.1.16
   Acetyl-CoA + Dodecanoyl-CoA (n-C12:0CoA) <-> 3-Oxotetradecanoyl-CoA + CoA  (cytoplasm)
   Genes: HMPREF1565_RS12065 or HMPREF1565_RS00035 or HMPREF1565_RS12065 or HMPREF1565_RS00035
   MetaNetX MNXR347

9. acetyl-CoA C-acyltransferase (tetradecanoyl-CoA) (r), EC 2.3.1.16
   Acetyl-CoA + Tetradecanoyl-CoA (n-C14:0CoA) <-> 3-oxopalmitoyl-CoA(4-) + CoA  (cytoplasm)
   Genes: HMPREF1565_RS12065 or HMPREF1565_RS00035
   MetaNetX MNXR348

10. Acetyl Coenzyme A Carboxylase, EC 6.4.1.2
   Acetyl-CoA + ATP + Bicarbonate -> ADP + H+ + Malonyl-CoA + phosphate  (cytoplasm)
   Genes: HMPREF1565_RS14710 or HMPREF1565_RS15740 or HMPREF1565_RS12230
   Rhea 11311; KEGG R00742; MetaNetX MNXR95219

11. Malonyl Coenzyme A-Acp Transacylase, EC 2.3.1.85
   acyl carrier protein + Malonyl-CoA <-> CoA + Malonyl-[acyl-carrier protein]  (cytoplasm)
   Genes: HMPREF1565_RS12895 or HMPREF1565_RS00590 or HMPREF1565_RS12905
   MetaNetX MNXR35619

12. Acetyl Coenzyme A Acp Transacylase, EC 2.3.1.38
   acyl carrier protein + Acetyl-CoA <-> Acetyl-ACP + CoA  (cytoplasm)
   Genes: HMPREF1565_RS00590 or HMPREF1565_RS12905
   MetaNetX MNXR35617

13. fatty-acid-CoA thioesterase (dodecanoate), EC 3.1.2.2
   Dodecanoyl-CoA (n-C12:0CoA) + H2O -> CoA + laurate + H+  (cytoplasm)
   Genes: HMPREF1565_RS08530

14. fatty-acid-CoA thioesterase (tetradecenoate)
   H2O + Tetradecenoyl-CoA (n-C14:1CoA) -> CoA + H+ + tetradecenoate (n-C14:1)  (cytoplasm)
   Genes: HMPREF1565_RS08530

15. 2-acyl-glycerophospho-ethanolamine acyltransferase (n-C14:1)
   2-Acyl-sn-glycero-3-phosphoethanolamine (n-C14:1) + ATP + tetradecenoate (n-C14:1) -> AMP + phosphatidylethanolamine (ditetradec-7-enoyl, n-C14:1) + Diphosphate  (cytoplasm)
   Genes: HMPREF1565_RS07860 or HMPREF1565_RS07860

16. fatty-acid-CoA thioesterase (hexadecanoate), EC 3.1.2.2, 3.1.2.22
   H2O + Palmitoyl-CoA (n-C16:0CoA) -> CoA + H+ + Hexadecanoate (n-C16:0)  (cytoplasm)
   Genes: HMPREF1565_RS08530
   Rhea 16648; KEGG R01274; MetaNetX MNXR99131

17. 2-acyl-glycerophospho-ethanolamine acyltransferase (n-C16:0), EC 2.3.1.40
   2-Acyl-sn-glycero-3-phosphoethanolamine (n-C16:0) + ATP + Hexadecanoate (n-C16:0) -> AMP + phosphatidylethanolamine (dihexadecanoyl, n-C16:0) + Diphosphate  (cytoplasm)
   Genes: HMPREF1565_RS07860 or HMPREF1565_RS07860

18. 2-acyl-glycerophospho-glycerol acyltransferase (n-C16:0)
   2-Acyl-sn-glycero-3-phosphoglycerol (n-C16:0) + ATP + Hexadecanoate (n-C16:0) -> AMP + Phosphatidylglycerol (dihexadecanoyl, n-C16:0) + Diphosphate  (cytoplasm)
   Genes: HMPREF1565_RS07860 or HMPREF1565_RS07860

19. fatty-acid-CoA thioesterase (octadecanoate), EC 3.1.2.2
   H2O + Stearoyl-CoA (n-C18:0CoA) -> CoA + H+ + octadecanoate (n-C18:0)  (cytoplasm)
   Genes: HMPREF1565_RS08530
   Rhea 30142; KEGG R08174; MetaNetX MNXR99133

20. 2-acyl-glycerophospho-ethanolamine acyltransferase (n-C18:0), EC 2.3.1.40
   2-Acyl-sn-glycero-3-phosphoethanolamine (n-C18:0) + ATP + octadecanoate (n-C18:0) -> AMP + phosphatidylethanolamine (dioctadecanoyl, n-C18:0) + Diphosphate  (cytoplasm)
   Genes: HMPREF1565_RS07860 or HMPREF1565_RS07860

21. 2-acyl-glycerophospho-glycerol acyltransferase (n-C18:0)
   2-Acyl-sn-glycero-3-phosphoglycerol (n-C18:0) + ATP + octadecanoate (n-C18:0) -> AMP + Phosphatidylglycerol (dioctadecanoyl, n-C18:0) + Diphosphate  (cytoplasm)
   Genes: HMPREF1565_RS07860 or HMPREF1565_RS07860

22. fatty-acid-CoA thioesterase (tetradecanoate), EC 3.1.2.2
   H2O + Tetradecanoyl-CoA (n-C14:0CoA) -> CoA + H+ + tetradecanoate (n-C14:0)  (cytoplasm)
   Genes: HMPREF1565_RS08530

Genes: HMPREF1565_RS07860, HMPREF1565_RS00035, HMPREF1565_RS12065, HMPREF1565_RS14710, HMPREF1565_RS15740, HMPREF1565_RS12230, HMPREF1565_RS00590, HMPREF1565_RS12905, HMPREF1565_RS08530, HMPREF1565_RS12895